Peptidoglycan biosynthesis in Mycobacterium sp. (strain JLS)
Subsystem of Path2Models BMID000000141250, a genome-scale metabolic model of Mycobacterium sp. (strain JLS). It holds 16 reactions and 22 genes.
The model assigns no subsystems; reactions are grouped by the KEGG pathway of their KEGG reaction, so a group may be only a fragment of its pathway. Arrows are two-way because the pipeline did not curate directions.

1. UDP-N-acetylmuramoyl-L-alanyl-D-glutamyl-meso-2,6-diaminoheptanedioate:D-alanyl-D-alanine ligase(ADP-forming) (MNXR5251_i), EC 6.3.2.10, 6.3.2.15
   H(+) + UDP-N-acetylmuramoyl-L-alanyl-D-glutamyl-6-carboxy-L-lysyl-D-alanyl-D-alanine + ADP + phosphate <=> UDP-N-acetylmuramoyl-L-alanyl-D-gamma-glutamyl-meso-2,6-diaminoheptanedioate(4-) + ATP + D-alanyl-D-alanine  (intracellular)
   Genes: Mjls_3271 or MetaCyc_GHV3_3292_MONOMER

2. D-alanine:D-alanine ligase (ADP-forming) (MNXR614_i), EC 6.3.2.4
   H(+) + D-alanyl-D-alanine + ADP + phosphate <=> 2 D-alanine zwitterion + ATP  (intracellular)
   Genes: Mjls_1909 or MetaCyc_GHV3_5096_MONOMER or MetaCyc_GHV3_1920_MONOMER

3. UDP-N-acetylmuramoyl-L-alanyl-D-glutamyl-L-lysine:alanyl-D-alanine ligase (ADP-forming) (MNXR56012_i), EC 6.3.2.10
   H(+) + ADP + UDP-N-acetyl-alpha-D-muramoyl-L-alanyl-gamma-D-glutamyl-L-lysyl-D-alanyl-D-alanine + phosphate <=> ATP + D-alanyl-D-alanine + UDP-N-acetylmuramoyl-L-alanyl-D-gamma-glutamyl-L-lysine(3-)  (intracellular)
   Genes: Mjls_3271

4. UDP-N-acetylmuramoyl-L-alanyl-D-glutamate:L-lysine gamma-ligase (ADP-forming) (MNXR55972_i), EC 6.3.2.7
   H(+) + ADP + UDP-N-acetylmuramoyl-L-alanyl-D-gamma-glutamyl-L-lysine(3-) + phosphate <=> ATP + L-lysinium(1+) + UDP-N-acetylmuramoyl-L-alanyl-D-glutamate(4-)  (intracellular)
   Genes: MetaCyc_GHV3_3293_MONOMER

5. UDP-N-acetylmuramoyl-L-alanyl-D-glutamate:(L)-meso-2,6-diaminoheptanedioate gamma-ligase (ADP-forming) (MNXR5186_i), EC 6.3.2.13
   H(+) + UDP-N-acetylmuramoyl-L-alanyl-D-gamma-glutamyl-meso-2,6-diaminoheptanedioate(4-) + ADP + phosphate <=> ATP + meso-2,6-diaminopimelic acid dizwitterion + UDP-N-acetylmuramoyl-L-alanyl-D-glutamate(4-)  (intracellular)
   Genes: Mjls_3272 or MetaCyc_GHV3_3293_MONOMER

6. UDP-N-acetylmuramoyl-L-alanine:D-glutamate ligase(ADP-forming) (MNXR5205_i), EC 6.3.2.9
   H(+) + ADP + phosphate + UDP-N-acetylmuramoyl-L-alanyl-D-glutamate(4-) <=> UDP-N-acetylmuramoyl-L-alaninate(3-) + ATP + D-glutamate  (intracellular)
   Genes: Mjls_3269 or MetaCyc_GHV3_3290_MONOMER

7. UDP-N-acetylmuramate:L-alanine ligase (ADP-forming) (MNXR55986_i), EC 6.3.2.8
   H(+) + UDP-N-acetylmuramoyl-L-alaninate(3-) + ADP + phosphate <=> ATP + L-alanine zwitterion + UDP-N-acetyl-alpha-D-muramate  (intracellular)
   Genes: Mjls_3266 or MetaCyc_GHV3_3287_MONOMER

8. UDP-N-acetylmuramate:NADP+ oxidoreductase (MNXR56251_i), EC 1.1.1.158
   H(+) + NADH(2-) + UDP-N-acetyl-3-O-(1-carboxylatovinyl)-alpha-D-glucosamine <=> UDP-N-acetyl-alpha-D-muramate + NAD(+)  (intracellular)
   Genes: Mjls_0646

9. UDP-N-acetylmuramate:NADP+ oxidoreductase (MNXR55988_i), EC 1.1.1.158
   H(+) + UDP-N-acetyl-3-O-(1-carboxylatovinyl)-alpha-D-glucosamine + NADPH <=> NADP(+) + UDP-N-acetyl-alpha-D-muramate  (intracellular)
   Genes: Mjls_0646 or MetaCyc_GHV3_650_MONOMER

10. undecaprenyl-diphosphate phosphohydrolase (MNXR56541_i), EC 3.6.1.27
   H2O + Undecaprenyl diphosphate <=> H(+) + ditrans,octacis-undecaprenyl phosphate + phosphate  (intracellular)
   Genes: Mjls_3170 or MetaCyc_GHV3_3189_MONOMER

11. UDPMurAc(oyl-L-Ala-D-gamma-Glu-L-Lys-D-Ala-D-Ala):undecaprenyl-phosphate phospho-N-acetylmuramoyl-pentapeptide-transferase (MNXR59903_i), EC 2.7.8.13
   undecaprenyldiphosphonato-N-acetylmuramoyl-L-alanyl-D-gamma-glutamyl-L-lysyl-D-alanyl-D-alanine + UMP(2-) <=> UDP-N-acetyl-alpha-D-muramoyl-L-alanyl-gamma-D-glutamyl-L-lysyl-D-alanyl-D-alanine + ditrans,octacis-undecaprenyl phosphate  (intracellular)
   Genes: Mjls_3270

12. UDP-N-acetylmuramoyl-L-alanyl-gamma-D-glutamyl-meso-2,6-diaminopimeloyl-D-alanyl-D-alanine:undecaprenyl-phosphate phospho-N-acetylmuramoyl-pentapeptide-transferase (MNXR36199_i), EC 2.7.8.13
   UDP-N-acetylmuramoyl-L-alanyl-D-glutamyl-6-carboxy-L-lysyl-D-alanyl-D-alanine + ditrans,octacis-undecaprenyl phosphate <=> N-acetylmuramoyl-L-alanyl-D-glutamyl-meso-2,6-diaminopimelyl-D-alanyl-D-alanine-diphosphoundecaprenol + UMP(2-)  (intracellular)
   Genes: Mjls_3270 or MetaCyc_GHV3_3291_MONOMER

13. UDP-N-acetyl-D-glucosamine:undecaprenyl-diphospho-N-acetylmuramoyl-L-alanyl-gamma-D-glutamyl-meso-2,6-diaminopimeloyl-D-alanyl-D-alanine 4-beta-N-acetylglucosaminlytransferase (MNXR55985_i), EC 2.4.1.227
   H(+) + N-acetylmuramoyl-L-alanyl-D-glutamyl-meso-2,6-diaminopimelyl-D-alanyl-D-alanine-diphosphoundecaprenyl-N-acetylglucosamine + UDP <=> N-acetylmuramoyl-L-alanyl-D-glutamyl-meso-2,6-diaminopimelyl-D-alanyl-D-alanine-diphosphoundecaprenol + UDP-N-acetyl-alpha-D-glucosamine(2-)  (intracellular)
   Genes: Mjls_3267 or MetaCyc_GHV3_3288_MONOMER

14. Phosphoenolpyruvate:UDP-N-acetyl-D-glucosamine 1-carboxyvinyl-transferase (MNXR55980_i), EC 2.5.1.7
   UDP-N-acetyl-alpha-D-glucosamine(2-) + phosphoenolpyruvate <=> UDP-N-acetyl-3-O-(1-carboxylatovinyl)-alpha-D-glucosamine + phosphate  (intracellular)
   Genes: Mjls_3858 or MetaCyc_GHV3_3892_MONOMER

15. UDP-N-acetyl-D-glucosamine:N-acetyl-alpha-D-muramyl(oyl-L-Ala-gamma-D-Glu-L-Lys-D-Ala-D-Ala)-diphosphoundecaprenol 4-beta-N-acetylglucosaminlytransferase (MNXR55984_i), EC 2.4.1.227
   H(+) + undecaprenyldiphosphonato-N-acetyl-(N-acetylglucosaminyl)muramoyl-L-alanyl-gamma-D-glutamyl-L-lysyl-D-alanyl-D-alanine + UDP <=> undecaprenyldiphosphonato-N-acetylmuramoyl-L-alanyl-D-gamma-glutamyl-L-lysyl-D-alanyl-D-alanine + UDP-N-acetyl-alpha-D-glucosamine(2-)  (intracellular)
   Genes: Mjls_3267 or MetaCyc_GHV3_3288_MONOMER

16. [poly-N-acetyl-D-glucosaminyl-(1->4)-(N-acetyl-D-muramoylpentapeptide)]-diphosphoundecaprenol:[N-acetyl-D-glucosaminyl-(1->4)-N-acetyl-D-muramoylpentapeptide]-diphosphoundecaprenol polysaccharidetransferase (MNXR59664_i), EC 2.4.1.129
   [GlcNAc-(1->4)-Mur2Ac(oyl-L-Ala-g-D-Glu-A2pm-D-Ala-D-Ala)]n-diphosphoundecaprenol + Undecaprenyl diphosphate <=> [GlcNAc-(1->4)-Mur2Ac(oyl-L-Ala-g-D-Glu-A2pm-D-Ala-D-Ala)]n-diphosphoundecaprenol + N-acetylmuramoyl-L-alanyl-D-glutamyl-meso-2,6-diaminopimelyl-D-alanyl-D-alanine-diphosphoundecaprenyl-N-acetylglucosamine  (intracellular)
   Genes: Mjls_0017